Aminosugar metabolism in Listeria monocytogenes SLCC 7179
Subsystem of AGORA 1.03 Listeria monocytogenes SLCC 7179, a genome-scale metabolic model of Listeria monocytogenes SLCC 7179. It holds 11 reactions and 19 genes.

- N-Acetyl-D-glucosamine 1-phosphate + H+ + UTP → Diphosphate + UDP-N-acetyl-alpha-D-glucosamine(2-) in the cytosol. UDP-N-Acetylglucosamine Diphosphorylase (EC 2.7.7.23), encoded by 879090.7.peg.196.
- UDP-N-acetyl-alpha-D-glucosamine(2-) ⇌ UDP-N-acetyl-D-mannosamine in the cytosol. UDP-N-acetylglucosamine 2-epimerase (EC 5.1.3.14), encoded by 879090.7.peg.2455.
- UDP-N-acetyl-D-mannosamine + Undecaprenyl diphospho N-acetyl-glucosamine ⇌ N-Acetyl-beta-D-mannosaminyl-1,4-N-acetyl-D- glucosaminyldiphosphoundecaprenol + H+ + UDP in the cytosol. beta-1,4-N-acetylmannosaminyltransferase, encoded by 879090.7.peg.2438.
- H2O + UDP-N-acetyl-alpha-D-glucosamine(2-) ⇌ N-acetyl-D-mannosamine + H+ + UDP in the cytosol. UDP-N-acetyl-D-glucosamine 2-epimerase (Hydrolysis) (EC 3.2.1.183, 5.1.3.14, 5.1.3.7), encoded by 879090.7.peg.2455.
- N-acetyl-D-mannosamine + ATP → N-acetyl-D-mannosamine 6-phosphate(2-) + ADP + H+ in the cytosol. N-Acetyl-D-Mannosamine Kinase (EC 2.7.1.60), encoded by 879090.7.peg.2781 or 879090.7.peg.2751.
- N-acetyl-D-mannosamine 6-phosphate(2-) ⇌ N-acetyl-D-glucosamine 6-phosphate(2-) in the cytosol. N-acetylmannosamine 6-phosphate epimerase (EC 5.1.3.9), encoded by 879090.7.peg.2786.
- N-acetyl-D-glucosamine 6-phosphate(2-) + H2O → acetate + D-Glucosamine 6-phosphate in the cytosol. N-Acetylglucosamine-6-Phosphate Deacetylase (EC 3.5.1.25), encoded by 879090.7.peg.2091 or 879090.7.peg.940.
- D-Glucosamine 6-phosphate + H2O → D-Fructose 6-phosphate + Ammonium in the cytosol. Glucosamine-6-Phosphate Deaminase (EC 3.5.99.6), encoded by 879090.7.peg.859 or 879090.7.peg.2706 or 879090.7.peg.2278 or 879090.7.peg.941.
- D-Fructose 6-phosphate + L-glutamine → D-Glucosamine 6-phosphate + L-glutamate(1-) in the cytosol. Glutamine-Fructose-6-Phosphate Transaminase (EC 2.6.1.16), encoded by 879090.7.peg.1975 or 879090.7.peg.1976 or 879090.7.peg.42 or 879090.7.peg.707.
- UDP-N-acetyl-alpha-D-glucosamine(2-) ⇌ UDP-N-acetyl-D-galactosamine(2-) in the cytosol. UDP-N-Acetylglucosamine 4-Epimerase (EC 5.1.3.2, 5.1.3.7), encoded by 879090.7.peg.2393.
- Phosphoenolpyruvate + UDP-N-acetyl-alpha-D-glucosamine(2-) ⇌ phosphate + UDP-N-acetyl-3-O-(1-carboxyvinyl)-D-glucosamine in the cytosol. UDP-N-acetylglucosamine 1-carboxyvinyltransferase (EC 2.5.1.7), encoded by 879090.7.peg.2471 or 879090.7.peg.2443.